# Cardiolipin Biosynthesis CL(10:0/i-13:0/21:0/25:0) (SMP0180783, PW182475)

Organism: Homo sapiens
Category: Metabolite Pathway / Metabolic

## Summary
Cardiolipin (CL) is an important component of the inner mitochondrial membrane where it constitutes about 20% of the total lipid composition. It is essential for the optimal function of numerous enzymes that are involved in mitochondrial energy metabolism (Wikipedia). Cardiolipin biosynthesis occurs mainly in the mitochondria, but there also exists an alternative synthesis route for CDP-diacylglycerol that takes place in the endoplasmic reticulum. This second route may supplement this pathway. All membrane-localized enzymes are coloured dark green in the image. First, dihydroxyacetone phosphate (or glycerone phosphate) from glycolysis is used by the cytosolic enzyme glycerol-3-phosphate dehydrogenase [NAD(+)] to synthesize sn-glycerol 3-phosphate. Second, the mitochondrial outer membrane enzyme glycerol-3-phosphate acyltransferase esterifies an acyl-group to the sn-1 position of sn-glycerol 3-phosphate to form 1-acyl-sn-glycerol 3-phosphate (lysophosphatidic acid or LPA). Third, the enzyme 1-acyl-sn-glycerol-3-phosphate acyltransferase converts LPA into phosphatidic acid (PA or 1,2-diacyl-sn-glycerol 3-phosphate) by esterifying an acyl-group to the sn-2 position of the glycerol backbone. PA is then transferred to the inner mitochondrial membrane to continue cardiolipin synthesis. Fourth, magnesium-dependent phosphatidate cytidylyltransferase catalyzes the conversion of PA into CDP-diacylglycerol. Fifth, CDP-diacylglycerol--glycerol-3-phosphate 3-phosphatidyltransferase synthesizes phosphatidylglycerophosphate (PGP). Sixth, phosphatidylglycerophosphatase and protein-tyrosine phosphatase dephosphorylates PGP to form phosphatidylglycerol (PG). Last, cardiolipin synthase catalyzes the synthesis of cardiolipin by transferring a phosphatidyl group from a second CDP-diacylglycerol to PG. It requires a divalent metal cation cofactor.

## References
PMID 16678169, PMID 21173190, PMID 22409430, PMID 16460752, PMID 24549054, PMID 7772607, PMID 14702039, PMID 17974005